KBase model GCF_000008765.1: Fatty acid synthesis
Organism: Clostridium acetobutylicum ATCC 824
3 reactions.
The model file names no subsystems; reactions are grouped by the subsystem or pathway that their identifiers have in BiGG, VMH, KEGG or MetaCyc, so a group may be only a fragment of its pathway.

1. Fatty acid biosynthesis (n-C18:0)
   16 NADPH + 15 H+ + Acetoacetyl-ACP + 7 Malonyl-acyl-carrierprotein- => 8 H2O + 16 NADP + 7 CO2 + 7 ACP + Octadecanoyl-ACP  (cytosol)

2. b-ketoacyl synthetase (n-C18:1)
   15 NADPH + Acetyl-CoA + 22 H+ + 8 Malonyl-CoA => 7 H2O + 15 NADP + 9 CoA + 8 CO2 + octadecenoate  (cytosol)

3. b-ketoacyl synthetase (n-C16:1)
   13 NADPH + Acetyl-CoA + 19 H+ + 7 Malonyl-CoA => 6 H2O + 13 NADP + 8 CoA + 7 CO2 + hexadecenoate  (cytosol)